Pseudomonas_aeruginosa_H47921_SEED_model (liaochen1988/Source_code_for_Pseudomonas_Metabolomics_Paper): Reactions with no subsystem (part 3 of 3)
Organism: Pseudomonas aeruginosa
427 reactions and 320 genes.

276. citrate hydroxymutase (rxn00973_c0), EC 4.2.1.3
   Citrate ⇌ Isocitrate  (cytosol_0)
   Genes: fig|287.6621.peg.4024 and fig|287.6621.peg.3787 and unknown genes and (fig|287.6621.peg.4024 or fig|287.6621.peg.3787)

277. (S,S)-Butane-2,3-diol:NAD+ oxidoreductase (rxn02632_c0)
   NAD + (S,S)-2,3-Butanediol ⇌ NADH + H+ + (S)-Acetoin  (cytosol_0)
   Genes: fig|287.6621.peg.916

278. carbamate hydro-lyase (rxn05063_c0), EC 4.2.1.104
   H2O + Cyanate → Carbamate  (cytosol_0)
   Genes: fig|287.6621.peg.3535

279. DNA replication (rxn13783_c0)
   → DNA replication  (cytosol_0)
   Genes: fig|287.6621.peg.1084 and fig|287.6621.peg.6307 and unknown genes and fig|287.6621.peg.4 and unknown gene and fig|287.6621.peg.1958 and unknown gene and fig|287.6621.peg.2 and (fig|287.6621.peg.4627 or fig|287.6621.peg.834) and fig|287.6621.peg.1992 and unknown gene and fig|287.6621.peg.5881 and unknown gene and fig|287.6621.peg.4060 and fig|287.6621.peg.1959 and fig|287.6621.peg.1499 and fig|287.6621.peg.1 and (fig|287.6621.peg.2143 or fig|287.6621.peg.4630) and unknown gene and fig|287.6621.peg.2195 and fig|287.6621.peg.4055

280. ATP:guanidinoethyyl-methyl-phosphate phosphotransferase (rxn03046_c0), EC 2.7.3.7
   ATP + Guanidinoethyl methyl phosphate ⇌ ADP + H+ + N'-Phosphoguanidinoethyl methyl phosphate  (cytosol_0)
   Genes: fig|287.6621.peg.6097

281. Sulfate adenyltransferase (rxn09240_c0)
   H2O + ATP + GTP + Sulfate ⇌ Phosphate + PPi + GDP + H+ + APS  (cytosol_0)
   Genes: fig|287.6621.peg.5230 and fig|287.6621.peg.5231

282. AMP sulfite thioredoxin disulfide oxidoreductaseadenosine 5 phosphosulfate forming (rxn05256_c0), EC 1.8.4.10
   APS + trdrd → AMP + H+ + Sulfite + trdox  (cytosol_0)
   Genes: fig|287.6621.peg.3822 and unknown gene

283. O-Succinylbenzoyl-CoA 1,4-dihydroxy-2-naphthoate-lyase (rxn02898_c0), EC 4.1.3.36
   Succinylbenzoyl-CoA → CoA + 1-4-Dihydroxy-2-naphthoate  (cytosol_0)
   Genes: fig|287.6621.peg.3492

284. N-Acyl-D-glucosamine 6-phosphate 2-epimerase (rxn06240_c0), EC 5.1.3.9
   N-Acyl-D-mannosamine 6-phosphate ⇌ N-Acyl-D-glucosamine 6-phosphate  (cytosol_0)
   Genes: fig|287.6621.peg.4396

285. Deoxylimonate A-ring-lactonohydrolase (rxn06488_c0), EC 3.1.1.46
   H2O + Deoxylimonate ⇌ H+ + Deoxylimononic acid D-ring-lactone  (cytosol_0)
   Genes: fig|287.6621.peg.1848 or fig|287.6621.peg.399

286. Methylenediurea aminohydrolase (rxn03506_c0), EC 3.5.3.21
   H2O + Methylenediurea ⇌ NH3 + N-(Carboxyaminomethyl)urea  (cytosol_0)
   Genes: fig|287.6621.peg.4074

287. N-(Carboxyaminomethyl)urea aminohydrolase (rxn03507_c0), EC 3.5.3.21
   2 H+ + N-(Carboxyaminomethyl)urea ⇌ CO2 + N-(Aminomethyl)urea  (cytosol_0)
   Genes: fig|287.6621.peg.4074

288. succinate dehyrdogenase (rxn10126_c0)
   FADH2 + Ubiquinone-8 → FAD + H+ + Ubiquinol-8  (cytosol_0)
   Genes: (fig|287.6621.peg.3999 and fig|287.6621.peg.3998) or fig|287.6621.peg.4001 or fig|287.6621.peg.4000

289. rxn03463 (rxn03463_c0), EC 2.4.99.8
   CMP-N-acetylneuraminate + GT1a ⇌ CMP + H+ + GQ1  (cytosol_0)
   Genes: fig|287.6621.peg.1030

290. ATP:nucleoside-phosphate phosphotransferase (rxn05814_c0), EC 2.7.4.4
   ATP + Nucleoside phosphate ⇌ ADP + NDP  (cytosol_0)
   Genes: fig|287.6621.peg.6195

291. L-Serine hydro-lyase (adding homocysteine) (rxn00953_c0), EC 4.2.1.22
   L-Serine + Homocysteine ⇌ H2O + Cystathionine  (cytosol_0)
   Genes: fig|287.6621.peg.495 or fig|287.6621.peg.495

292. Formate:dihydrofolate ligase (ADP-forming) (rxn01604_c0), EC 6.3.4.17
   ATP + Formate + Dihydrofolate ⇌ ADP + Phosphate + 10-Formyldihydrofolate  (cytosol_0)
   Genes: fig|287.6621.peg.4714

293. O3 acetyl L serine thiosulfate 2 amino 2 carboxyethyltransferase reducing L cysteine forming (rxn05733_c0), EC 2.5.1.47, 2.5.1.49
   H2S2O3 + O-Acetyl-L-serine + trdrd → Acetate + H+ + Sulfite + L-Cysteine + trdox  (cytosol_0)
   Genes: fig|287.6621.peg.2517

294. NADH:4-nitroquinoline-N-oxide oxidoreductase (rxn02951_c0), EC 1.7.1.9
   2 NADH + 2 H+ + 4-Nitroquinoline 1-oxide ⇌ H2O + 2 NAD + 4-Hydroxyaminoquinoline N-oxide  (cytosol_0)
   Genes: fig|287.6621.peg.1748

295. NADPH:4-nitroquinoline-N-oxide oxidoreductase (rxn02952_c0), EC 1.7.1.9
   2 NADPH + 2 H+ + 4-Nitroquinoline 1-oxide ⇌ H2O + 2 NADP + 4-Hydroxyaminoquinoline N-oxide  (cytosol_0)
   Genes: fig|287.6621.peg.1748

296. 1-(4-Hydroxyphenyl)-2-(methylamino)ethanol hydro-lyase (rxn02412_c0), EC 4.2.1.88
   1-(4-Hydroxyphenyl)-2-(methylamino)ethanol ⇌ Methanamine + 4-Hydroxyphenylacetaldehyde  (cytosol_0)
   Genes: fig|287.6621.peg.1651

297. N-Methylhexanamide amidohydrolase (rxn02584_c0), EC 3.5.1.39
   H2O + N-Methylhexanamide ⇌ Methanamine + Hexanoate  (cytosol_0)
   Genes: fig|287.6621.peg.1521 or fig|287.6621.peg.3285

298. rxn03185 (rxn03185_c0), EC 2.4.99.8
   CMP-N-acetylneuraminate + GD1a ⇌ CMP + H+ + GT1b  (cytosol_0)
   Genes: fig|287.6621.peg.1030

299. rxn02687 (rxn02687_c0), EC 1.1.1.379, 1.2.1.-
   NAD + (R)-Mandelate ⇌ NADH + H+ + Benzoylformate  (cytosol_0)
   Genes: fig|287.6621.peg.2036

300. reduced riboflavin NAD oxidoreductase (rxn08521_c0), EC 1.5.1.30, 1.5.1.41
   NADH + 2 H+ + Riboflavin ⇌ NAD + Reduced riboflavin  (cytosol_0)
   Genes: fig|287.6621.peg.3777

301. NAD kinase (dTTP) (rxn10060_c0), EC 2.7.1.23
   NAD + TTP ⇌ NADP + H+ + dTDP  (cytosol_0)
   Genes: fig|287.6621.peg.2065

302. methionyl aminopeptidase (rxn12638_c0)
   H2O + gly-pro-L → Glycine + L-Proline  (cytosol_0)
   Genes: (fig|287.6621.peg.2468 or fig|287.6621.peg.1482 or fig|287.6621.peg.1823) or fig|287.6621.peg.1277 or fig|287.6621.peg.2070

303. FACOAL150(anteiso) (rxn05248_c0), EC 6.2.1.3
   ATP + CoA + fa4 → PPi + AMP + fa4coa  (cytosol_0)
   Genes: fig|287.6621.peg.1850 or fig|287.6621.peg.1246 or fig|287.6621.peg.3965 or fig|287.6621.peg.1849

304. lactate oxidation (rxn08792_c0), EC 1.1.2.3
   L-Lactate + Ubiquinone-8 → Pyruvate + Ubiquinol-8  (cytosol_0)
   Genes: fig|287.6621.peg.5585 or fig|287.6621.peg.2991

305. (1-Hydroxycyclohexan-1-yl)acetyl-CoA cyclohexanone-lyase (rxn01599_c0), EC 4.1.3.35
   (1-Hydroxycyclohexan-1-yl)acetyl-CoA ⇌ Acetyl-CoA + H+ + Cyclohexanone  (cytosol_0)
   Genes: fig|287.6621.peg.4501

306. Acetyl-CoA:carbon-dioxide ligase (ADP-forming) (rxn06673_c0), EC 6.4.1.2
   Acetyl-CoA + Carboxybiotin-carboxyl-carrier protein → Malonyl-CoA + Holo-[carboxylase]  (cytosol_0)
   Genes: fig|287.6621.peg.2041 and fig|287.6621.peg.1500

307. Malonyl-CoA:anthranilate N-malonyltransferase (rxn00730_c0), EC 2.3.1.113
   Malonyl-CoA + Anthranilate ⇌ CoA + N-Malonylanthranilate  (cytosol_0)
   Genes: fig|287.6621.peg.1473

308. Malonyl-CoA:3,4-dichloroaniline N-malonyltransferase (rxn02843_c0), EC 2.3.1.114
   Malonyl-CoA + 3,4-Dichloroaniline ⇌ CoA + N-(3,4-Dichlorophenyl)-malonamate  (cytosol_0)
   Genes: fig|287.6621.peg.5645

309. b-ketoacyl synthetase (n-C18:1) (rxn10030_c0)
   15 NADPH + 8 Malonyl-CoA + 22 H+ + Acetyl-CoA → 9 CoA + 8 CO2 + 15 NADP + octadecenoate + 7 H2O  (cytosol_0)
   Genes: unknown gene

310. biotin-carboxyl-carrier-protein:carbon-dioxide ligase (ADP-forming) (rxn06672_c0), EC 6.3.4.14
   ATP + H2CO3 + Holo-[carboxylase] ⇌ ADP + Phosphate + H+ + Carboxybiotin-carboxyl-carrier protein  (cytosol_0)
   Genes: fig|287.6621.peg.5667 and unknown gene and fig|287.6621.peg.5666 and fig|287.6621.peg.786

311. Acetyl-CoA:chloramphenicol O3-acetyltransferase (rxn02199_c0), EC 2.3.1.28
   Acetyl-CoA + Chloramphenicol ⇌ CoA + Chloramphenicol 3-acetate  (cytosol_0)
   Genes: fig|287.6621.peg.484

312. Biuret amidohydrolase (rxn03848_c0), EC 3.5.1.84
   H2O + H+ + Biuret ⇌ CO2 + NH3 + Urea  (cytosol_0)
   Genes: fig|287.6621.peg.4466 or fig|287.6621.peg.19

313. uracil 5 carboxylate carboxy lyase uracil forming (rxn00716_c0), EC 4.1.1.66
   H+ + Uracil 5-carboxylate ⇌ CO2 + Uracil  (cytosol_0)
   Genes: fig|287.6621.peg.5722

314. D ribose aldose ketose isomerase (rxn00798_c0), EC 5.3.1.20
   D-Ribose ⇌ D-Ribulose  (cytosol_0)
   Genes: fig|287.6621.peg.2040

315. 14-methyl-trans-pentadec-2-enoyl-ACP:NAD+ oxidoreductase (A-specific) (rxn05450_c0), EC 1.3.1.0
   NADH + H+ + 14-methyl-trans-pentadec-2-enoyl-ACP → NAD + 14-methyl-pentadecanoyl-ACP  (cytosol_0)
   Genes: fig|287.6621.peg.3763

316. Undecaprenyl-diphospho-N-acetylmuramoyl-(N-acetylglucosamine)- (rxn03406_c0), EC 6.3.1.2
   ATP + NH3 + Undecaprenyl-diphospho-N-acetylmuramoyl-(N-acetylglucosamine)-L-alanyl-D-glutamyl-L-lysyl-D-alanyl-D-alanine → ADP + Phosphate + H+ + Undecaprenyl-diphospho-N-acetylmuramoyl-(N-acetylglucosamine)-L-alanyl-D-glutaminyl-L-lysyl-D-alanyl-D-alanine  (cytosol_0)
   Genes: fig|287.6621.peg.5953

317. 10-methyl-trans-undec-2-enoyl-ACP:NAD+ oxidoreductase (A-specific) (rxn05448_c0), EC 1.3.1.0
   NADH + H+ + 10-methyl-trans-undec-2-enoyl-ACP → NAD + 10-methyl-undecanoyl-ACP  (cytosol_0)
   Genes: fig|287.6621.peg.3763

318. 6-methyl-trans-hept-2-enoyl-ACP:NAD+ oxidoreductase (A-specific) (rxn05446_c0), EC 1.3.1.0
   NADH + H+ + 6-methyl-trans-hept-2-enoyl-ACP → NAD + 6-methyl-heptanoyl-ACP  (cytosol_0)
   Genes: fig|287.6621.peg.3763

319. guanylate kinase (GMP:dATP) (rxn09562_c0)
   H+ + dATP + GMP ⇌ GDP + dADP  (cytosol_0)
   Genes: fig|287.6621.peg.6195

320. rxn03282 (rxn03282_c0), EC 1.1.1.1
   NAD + 5beta-Cholestane-3alpha,7alpha,26-triol ⇌ NADH + H+ + 3alpha,7alpha-Dihydroxy-5beta-cholestan-26-al  (cytosol_0)
   Genes: fig|287.6621.peg.3471 or fig|287.6621.peg.3310 or fig|287.6621.peg.4440 or fig|287.6621.peg.6289 or fig|287.6621.peg.3099 or fig|287.6621.peg.6039

321. acyl-CoA dehydrogenase (octanoyl-CoA) (rxn10011_c0)
   NADH + H+ + (2E)-Octenoyl-CoA → NAD + Octanoyl-CoA  (cytosol_0)
   Genes: fig|287.6621.peg.2813 or fig|287.6621.peg.3043

322. RNA transcription (rxn13784_c0)
   → RNA transcription  (cytosol_0)
   Genes: fig|287.6621.peg.694 and unknown genes and fig|287.6621.peg.797 and fig|287.6621.peg.4972 and unknown gene and fig|287.6621.peg.5559 and unknown genes and fig|287.6621.peg.1671 and fig|287.6621.peg.828 and fig|287.6621.peg.796 and fig|287.6621.peg.6500

323. rxn02260 (rxn02260_c0), EC 3.1.2.4, 6.2.1.-
   ADP + Phosphate + 3-Hydroxypropanoyl-CoA ⇌ ATP + CoA + H+ + Hydracrylic acid  (cytosol_0)
   Genes: fig|287.6621.peg.5000

324. (5Z,8Z,11Z,14Z,17Z)-eicosapentaenoate delta8,11-delta7,9-isomerase (rxn04363_c0), EC 5.3.3.13
   Eicosapentaenoic acid ⇌ (5Z,7E,9E,14Z,17Z)-Eicosapentaenoate  (cytosol_0)
   Genes: fig|287.6621.peg.3656 or fig|287.6621.peg.851

325. Ferrocytochrome-c:oxygen oxidoreductase (rxn00058_c0), EC 1.7.2.1, 1.9.3.1
   O2 + 4 H+ + 4 Cytochrome c2+ ⇌ 2 H2O + 4 Cytochrome c3+  (cytosol_0)
   Genes: fig|287.6621.peg.116 or fig|287.6621.peg.117 or fig|287.6621.peg.119

326. aldehyde dehydrogenase (aminoacetaldehyde, NAD) (rxn05735_c0)
   H2O + NAD + Aminoacetaldehyde → NADH + Glycine + 2 H+  (cytosol_0)
   Genes: fig|287.6621.peg.3303 or fig|287.6621.peg.459 or fig|287.6621.peg.232 or fig|287.6621.peg.3463 or fig|287.6621.peg.4904 or fig|287.6621.peg.2546 or fig|287.6621.peg.1052 or fig|287.6621.peg.878 or fig|287.6621.peg.6170

327. aminopeptidase (rxn12643_c0), EC 3.4.13.18
   H2O + Ala-Leu → L-Alanine + L-Leucine  (cytosol_0)
   Genes: (fig|287.6621.peg.2468 or fig|287.6621.peg.1482 or fig|287.6621.peg.1823) or fig|287.6621.peg.1277 or fig|287.6621.peg.2070

328. Styrene-oxide isomerase (rxn01904_c0), EC 5.3.99.7
   Styrene oxide ⇌ alpha-Tolualdehyde  (cytosol_0)
   Genes: fig|287.6621.peg.2255

329. 3',5'-Cyclic-nucleotide 5'-nucleotidohydrolase (rxn02334_c0), EC 3.1.4.17
   H2O + 3',5'-Cyclic nucleotide ⇌ Nucleoside 5'-phosphate  (cytosol_0)
   Genes: fig|287.6621.peg.5793

330. Feruloyl-CoA:quinate O-(hydroxycinnamoyl)transferase (rxn01572_c0), EC 2.3.1.99
   Quinate + Feruloyl-CoA ⇌ CoA + O-Feruloylquinate  (cytosol_0)
   Genes: fig|287.6621.peg.4773

331. Secondary_alcohol:NAD+ oxidoreductase (rxn05872_c0), EC 1.1.1.1
   NAD + Secondary alcohol ⇌ NADH + H+ + Ketone  (cytosol_0)
   Genes: fig|287.6621.peg.3471 or fig|287.6621.peg.4440 or fig|287.6621.peg.3310 or fig|287.6621.peg.6289 or fig|287.6621.peg.3099 or fig|287.6621.peg.6039

332. acyl-CoA dehydrogenase (tetradecanoyl-CoA) (rxn10014_c0)
   NADH + H+ + (2E)-Tetradecenoyl-CoA → NAD + Myristoyl-CoA  (cytosol_0)
   Genes: fig|287.6621.peg.3043 or fig|287.6621.peg.2813

333. FACOAL170(anteiso) (rxn05251_c0), EC 6.2.1.3
   ATP + CoA + fa12 → PPi + AMP + fa12coa  (cytosol_0)
   Genes: fig|287.6621.peg.3965 or fig|287.6621.peg.1246 or fig|287.6621.peg.1849 or fig|287.6621.peg.1850

334. Protein biosynthesis (rxn13782_c0)
   → Protein biosynthesis  (cytosol_0)
   Genes: fig|287.6621.peg.813 and fig|287.6621.peg.3778 and fig|287.6621.peg.697 and fig|287.6621.peg.809 and fig|287.6621.peg.794 and fig|287.6621.peg.1395 and fig|287.6621.peg.1501 and fig|287.6621.peg.6501 and (fig|287.6621.peg.1538 or fig|287.6621.peg.5880) and fig|287.6621.peg.1483 and (fig|287.6621.peg.1539 or fig|287.6621.peg.824) and fig|287.6621.peg.821 and fig|287.6621.peg.2479 and fig|287.6621.peg.1392 and fig|287.6621.peg.5357 and fig|287.6621.peg.2019 and fig|287.6621.peg.5882 and fig|287.6621.peg.2185 and fig|287.6621.peg.5755 and fig|287.6621.peg.811 and fig|287.6621.peg.820 and fig|287.6621.peg.6174 and fig|287.6621.peg.1274 and (fig|287.6621.peg.931 or fig|287.6621.peg.785) and unknown gene and fig|287.6621.peg.5555 and fig|287.6621.peg.804 and fig|287.6621.peg.817 and fig|287.6621.peg.2480 and fig|287.6621.peg.5365 and fig|287.6621.peg.1439 and fig|287.6621.peg.9 and fig|287.6621.peg.793 and unknown gene and fig|287.6621.peg.1307 and fig|287.6621.peg.815 and fig|287.6621.peg.5227 and fig|287.6621.peg.798 and fig|287.6621.peg.5757 and fig|287.6621.peg.2476 and fig|287.6621.peg.818 and fig|287.6621.peg.822 and unknown gene and fig|287.6621.peg.1086 and fig|287.6621.peg.5220 and fig|287.6621.peg.6175 and fig|287.6621.peg.829 and fig|287.6621.peg.2481 and fig|287.6621.peg.5360 and fig|287.6621.peg.819 and fig|287.6621.peg.5758 and fig|287.6621.peg.2478 and fig|287.6621.peg.807 and fig|287.6621.peg.814 and fig|287.6621.peg.5273 and fig|287.6621.peg.803 and fig|287.6621.peg.806 and fig|287.6621.peg.808 and fig|287.6621.peg.812 and fig|287.6621.peg.5221 and fig|287.6621.peg.18 and fig|287.6621.peg.5364 and fig|287.6621.peg.805 and fig|287.6621.peg.2630 and fig|287.6621.peg.816 and fig|287.6621.peg.1644 and fig|287.6621.peg.4790 and fig|287.6621.peg.810 and fig|287.6621.peg.8 and fig|287.6621.peg.5274 and fig|287.6621.peg.799 and fig|287.6621.peg.802 and fig|287.6621.peg.4727 and fig|287.6621.peg.825 and fig|287.6621.peg.5272 and fig|287.6621.peg.827 and fig|287.6621.peg.826

335. ATP:anthranilate N-adenylyltransferase (rxn00721_c0), EC 2.7.7.55
   ATP + Anthranilate ⇌ PPi + H+ + N-Adenylylanthranilate  (cytosol_0)
   Genes: fig|287.6621.peg.1481

336. L valine carboxy lyase 2 methylpropanamine forming (rxn01046_c0), EC 4.1.1.14
   H+ + L-Valine ⇌ CO2 + Isobutylamine  (cytosol_0)
   Genes: fig|287.6621.peg.4233

337. Lysophospholipase L2 (2-acylglycerophosphoglycerol, n-C14:1) (rxn08847_c0), EC 3.1.1.5
   H2O + 2-Acyl-sn-glycero-3-phosphoglycerol tetradec-7-enoyl → H+ + Glycerophosphoglycerol + tetradecenoate  (cytosol_0)
   Genes: fig|287.6621.peg.1848 or fig|287.6621.peg.399

338. acyl-CoA dehydrogenase (hexadecanoyl-CoA) (rxn05732_c0)
   NADH + H+ + (2E)-Hexadecenoyl-CoA → NAD + Palmitoyl-CoA  (cytosol_0)
   Genes: fig|287.6621.peg.3043 or fig|287.6621.peg.2813

339. Adenosine 3 5 bisphosphate 3 phosphohydrolase (rxn00137_c0), EC 3.1.3.7
   H2O + Adenosine 3-5-bisphosphate → Phosphate + AMP  (cytosol_0)
   Genes: fig|287.6621.peg.6027

340. acyl-CoA dehydrogenase (decanoyl-CoA) (rxn10012_c0)
   NADH + H+ + (2E)-Decenoyl-CoA → NAD + Decanoyl-CoA  (cytosol_0)
   Genes: fig|287.6621.peg.3043 or fig|287.6621.peg.2813

341. UDPglucosamine 4-epimerase (rxn02737_c0), EC 5.1.3.16
   UDP-glucosamine ⇌ UDP-galactosamine  (cytosol_0)
   Genes: fig|287.6621.peg.1004 or fig|287.6621.peg.2010

342. L-lysine:oxygen 6-oxidoreductase (deaminating) (rxn07429_c0), EC 1.4.3.20
   H2O + O2 + L-Lysine ⇌ NH3 + H2O2 + 2-Aminoadipate 6-semialdehyde  (cytosol_0)
   Genes: fig|287.6621.peg.4315

343. 2-Oxoaldehyde:NAD+ 2-oxidoreductase (rxn05975_c0), EC 1.2.1.23
   H2O + NAD + 2-Oxoaldehyde ⇌ NADH + 2 H+ + 2-Oxo acid  (cytosol_0)
   Genes: fig|287.6621.peg.4332 or fig|287.6621.peg.3201

344. ATP:erythritol 4-phosphotransferase (rxn01754_c0), EC 2.7.1.27
   ATP + Phycite ⇌ ADP + D-Erythritol 4-phosphate  (cytosol_0)
   Genes: fig|287.6621.peg.2129 or fig|287.6621.peg.1562 or fig|287.6621.peg.1559

345. rxn04132 (rxn04132_c0)
   H2O + 5-Hydroxyisourate → CO2 + H+ + (R)-Allantoin  (cytosol_0)
   Genes: unknown gene

346. ATP:viomycin O-phosphotransferase (rxn02576_c0), EC 2.7.1.103
   ATP + Viomycin ⇌ ADP + H+ + O-Phosphoviomycin  (cytosol_0)
   Genes: fig|287.6621.peg.1536

347. Se-Adenosylselenohomocysteine hydrolase (rxn03378_c0), EC 3.3.1.1
   H2O + Se-Adenosylselenohomocysteine ⇌ Adenosine + Selenohomocysteine  (cytosol_0)
   Genes: fig|287.6621.peg.3904 or fig|287.6621.peg.1260

348. L-Serine hydro-lyase (adding homocysteine) (rxn03380_c0), EC 4.2.1.22
   L-Serine + Selenohomocysteine ⇌ H2O + Selenocystathionine  (cytosol_0)
   Genes: fig|287.6621.peg.495

349. D mannose 6 phosphate aldose ketose isomerase (rxn00559_c0), EC 5.3.1.8
   D-mannose-6-phosphate ⇌ D-fructose-6-phosphate  (cytosol_0)
   Genes: fig|287.6621.peg.2879 or fig|287.6621.peg.3144 or fig|287.6621.peg.6316 or fig|287.6621.peg.1592

350. ADP:D-fructose-6-phosphate 1-phosphotransferase (rxn04043_c0), EC 2.7.1.146
   ADP + D-fructose-6-phosphate ⇌ AMP + 2 H+ + D-fructose-1,6-bisphosphate  (cytosol_0)
   Genes: fig|287.6621.peg.3427

351. ATP:D-fructose 6-phosphotransferase (rxn00547_c0), EC 2.7.1.1, 2.7.1.4
   ATP + D-Fructose ⇌ ADP + H+ + D-fructose-6-phosphate  (cytosol_0)
   Genes: fig|287.6621.peg.3033

352. D glucose 6 phosphate aldose ketose isomerase (rxn00558_c0), EC 5.3.1.9
   D-glucose-6-phosphate ⇌ D-fructose-6-phosphate  (cytosol_0)
   Genes: fig|287.6621.peg.5545

353. beta D fructose 2 6 bisphosphate 2 phosphohydrolase (rxn00550_c0), EC 3.1.3.46
   H2O + D-Fructose 2,6-bisphosphate ⇌ Phosphate + 2 H+ + D-fructose-6-phosphate  (cytosol_0)
   Genes: fig|287.6621.peg.4431

354. Lysophospholipase L2 (2-acylglycerophosphoethanolamine, n-C14:1) (rxn08840_c0), EC 3.1.1.5
   H2O + 2-Acyl-sn-glycero-3-phosphoethanolamine tetradec-7-enoyl → H+ + Glycerophosphoethanolamine + tetradecenoate  (cytosol_0)
   Genes: fig|287.6621.peg.1848 or fig|287.6621.peg.399

355. NAD+:peptide-diphthamide N-(ADP-D-ribosyl)transferase (rxn06577_c0), EC 2.4.2.36
   NAD + Diphthamide ⇌ H+ + Nicotinamide + EF-2 N-(ADP-D-ribosyl)diphthamide  (cytosol_0)
   Genes: fig|287.6621.peg.2685 or fig|287.6621.peg.5315

356. DNA-6-O-methylguanine:protein-L-cysteine S-methyltransferase (rxn06647_c0), EC 2.1.1.63
   Protein L-cysteine + DNA containing 6-O-methylguanine ⇌ Protein S-methyl-L-cysteine + DNA containing guanine  (cytosol_0)
   Genes: fig|287.6621.peg.2333

357. cyclic-imide amidohydrolase (decyclicizing) (rxn04032_c0), EC 3.5.2.16
   H2O + Maleimide ⇌ H+ + Maleamate  (cytosol_0)
   Genes: fig|287.6621.peg.540

358. ATP:protein-L-histidine N(pi)-phosphotransferase (rxn06197_c0), EC 2.7.13.1
   ATP + Protein histidine ⇌ ADP + H+ + Protein N-pros-phosphohistidine  (cytosol_0)
   Genes: fig|287.6621.peg.2672 or fig|287.6621.peg.4862

359. FACOAL140(ISO) (rxn05247_c0), EC 6.2.1.3
   ATP + CoA + fa1 → PPi + AMP + fa1coa  (cytosol_0)
   Genes: fig|287.6621.peg.1850 or fig|287.6621.peg.3965 or fig|287.6621.peg.1246 or fig|287.6621.peg.1849

360. Dimethylallyl-diphosphate:aspulvinone-E dimethylallyltransferase (rxn02693_c0), EC 2.5.1.35
   2 DMAPP + Aspulvinone E ⇌ 2 PPi + 2 H+ + Aspulvinone H  (cytosol_0)
   Genes: fig|287.6621.peg.6217

361. rxn06750 (rxn06750_c0), EC 2.4.99.8
   CMP-N-acetylneuraminate + GM2 ⇌ CMP + H+ + GD2  (cytosol_0)
   Genes: fig|287.6621.peg.1030

362. malonate carboxy lyase biotin independentbiotin dependent (rxn12206_c0), EC 4.1.1.88, 4.1.1.89
   H+ + Malonate → CO2 + Acetate  (cytosol_0)
   Genes: fig|287.6621.peg.221 and unknown gene and fig|287.6621.peg.222 and unknown gene and fig|287.6621.peg.219 and unknown gene and fig|287.6621.peg.223

363. 3,4-dihydroxy-L-phenylalanine:oxygen oxidoreductase (deaminating) (rxn14282_c0), EC 1.13.12.15
   O2 + 2 L-Dopa ⇌ 2 NH3 + 2 3-(3,4-Dihydroxyphenyl)pyruvate  (cytosol_0)
   Genes: fig|287.6621.peg.865

364. 4-methyl-trans-pent-2-enoyl-ACP:NAD+ oxidoreductase (A-specific) (rxn05445_c0), EC 1.3.1.0
   NADH + H+ + 4-methyl-trans-pent-2-enoyl-ACP → NAD + 4-methyl-pentanoyl-ACP  (cytosol_0)
   Genes: fig|287.6621.peg.3763

365. 12-methyl-trans-tridec-2-enoyl-ACP:NAD+ oxidoreductase (A-specific) (rxn05449_c0), EC 1.3.1.0
   NADH + H+ + 12-methyl-trans-tridec-2-enoyl-ACP → NAD + 12-methyl-tridecanoyl-ACP  (cytosol_0)
   Genes: fig|287.6621.peg.3763

366. [Protein]-L-serine epimerase (rxn06870_c0), EC 5.1.1.16
   Protein serine ⇌ [Protein]-D-serine  (cytosol_0)
   Genes: fig|287.6621.peg.5471

367. FACOAL170(ISO) (rxn05252_c0), EC 6.2.1.3
   ATP + CoA + fa11 → PPi + AMP + fa11coa  (cytosol_0)
   Genes: fig|287.6621.peg.1246 or fig|287.6621.peg.3965 or fig|287.6621.peg.1849 or fig|287.6621.peg.1850

368. cyclic 2,3-diphosphoglycerate synthase (rxn02362_c0), EC 4.6.1.-
   ATP + DPG ⇌ ADP + Phosphate + H+ + cDPG  (cytosol_0)
   Genes: fig|287.6621.peg.1512

369. CMP N acetylneuraminate alpha N acetylneuraminyl 2 3 beta D galactoside alpha 2 8 N acetylneuraminyltransferase (rxn06728_c0), EC 2.4.99.8
   CMP-N-acetylneuraminate + alpha-N-Acetylneuraminyl-2,3-beta-D-galactosyl-R ⇌ CMP + H+ + alpha-N-Acetylneuraminyl-2,8-alpha-N-acetylneuraminyl-2,3-beta-D- galactosyl-R  (cytosol_0)
   Genes: fig|287.6621.peg.1030

370. Lysophospholipase L1 (2-acylglycerophosphoethanolamine, n-C18:0) (periplasm) (rxn08808_c0), EC 3.1.1.5
   H2O + H+ + L-2-Lysophosphatidylethanolamine → Glycerophosphoethanolamine + ocdca  (cytosol_0)
   Genes: fig|287.6621.peg.399 or fig|287.6621.peg.1848

371. S-Methyl-3-phospho-1-thio-D-glycerate phosphohydrolase (rxn03002_c0), EC 3.1.3.14
   H2O + S-Methyl-3-phospho-1-thio-D-glycerate ⇌ Phosphate + H+ + S-Methyl-1-thio-D-glycerate  (cytosol_0)
   Genes: fig|287.6621.peg.74 or fig|287.6621.peg.728

372. Lysolecithin 2,3-acylmutase (rxn02391_c0), EC 5.4.1.1
   3-Lysolecithin ⇌ 2-Lysolecithin  (cytosol_0)
   Genes: fig|287.6621.peg.5563

373. FACOAL150(ISO) (rxn05249_c0), EC 6.2.1.3
   ATP + CoA + fa3 → PPi + AMP + fa3coa  (cytosol_0)
   Genes: fig|287.6621.peg.3965 or fig|287.6621.peg.1849 or fig|287.6621.peg.1246 or fig|287.6621.peg.1850

374. Dihydrolipoamide:NAD+ oxidoreductase (rxn01241_c0), EC 1.8.1.4
   NAD + Dihydrolipoamide ⇌ NADH + H+ + Lipoamide  (cytosol_0)
   Genes: fig|287.6621.peg.3125 or fig|287.6621.peg.5647 or fig|287.6621.peg.3995

375. 2 oxoglutarate dihydrolipoyllysine residue succinyltransferase lipoyllysine 2 oxidoreductase decarboxylating acceptor succinylating (rxn01243_c0), EC 1.2.4.2
   2-Oxoglutarate + H+ + Lipoamide ⇌ CO2 + S-Succinyldihydrolipoamide  (cytosol_0)
   Genes: fig|287.6621.peg.6154

376. UDPgalactose D galactosyl 1 4 beta D glucosyl R beta 1 3 galactosyltransferase (rxn06690_c0), EC 2.4.1.179
   UDP-galactose + D-Galactosyl-1,4-beta-D-glucosyl-R ⇌ UDP + D-Galactosyl-1,3-beta-D-galactosyl-1,4-beta-D-glucosyl-R  (cytosol_0)
   Genes: fig|287.6621.peg.1496

377. Lysophospholipase L2 (2-acylglycerophosphotidate, n-C14:1) (rxn08819_c0), EC 3.1.1.5
   H2O + 2-tetradec-7-enoyl-sn-glycerol 3-phosphate → 2 H+ + Glycerol-3-phosphate + tetradecenoate  (cytosol_0)
   Genes: fig|287.6621.peg.1848 or fig|287.6621.peg.399

378. 8-methyl-trans-non-2-enoyl-ACP:NAD+ oxidoreductase (A-specific) (rxn05447_c0), EC 1.3.1.0
   NADH + H+ + 8-methyl-trans-non-2-enoyl-ACP → NAD + 8-methyl-nonanoyl-ACP  (cytosol_0)
   Genes: fig|287.6621.peg.3763

379. Undecaprenyl-diphospho-N-acetylmuramoyl-(N-acetylglucosamine)- (rxn03409_c0), EC 6.3.1.2
   ATP + NH3 + Undecaprenyl-diphospho-N-acetylmuramoyl--N-acetylglucosamine-L-ala-D-glu-meso-2-6-diaminopimeloyl-D-ala-D-ala → ADP + Phosphate + H+ + Undecaprenyl-diphospho-N-acetylmuramoyl-(N-acetylglucosamine)-L-alanyl-D-glutaminyl-meso-2,6-diaminopimeloyl-D-alanyl-D-alanine  (cytosol_0)
   Genes: fig|287.6621.peg.5953

380. acyl-CoA dehydrogenase (dodecanoyl-CoA) (rxn10013_c0)
   NADH + H+ + (2E)-Dodecenoyl-CoA → NAD + Lauroyl-CoA  (cytosol_0)
   Genes: fig|287.6621.peg.2813 or fig|287.6621.peg.3043

381. adenylate kinase (Inorganic triphosphate) (rxn10052_c0)
   AMP + Triphosphate ⇌ ADP + PPi  (cytosol_0)
   Genes: fig|287.6621.peg.1453

382. rxn04133 (rxn04133_c0)
   H2O + 5-Hydroxyisourate → CO2 + H+ + Allantoin  (cytosol_0)
   Genes: unknown gene

383. Nitrogen:(NAD) oxidoreductase (N2O-forming) (rxn11937_c0), EC 1.7.99.6
   NADH + H+ + Nitrous oxide → H2O + NAD + N2  (cytosol_0)
   Genes: fig|287.6621.peg.1748

384. Acetamide amidohydrolase (rxn00231_c0), EC 3.5.1.4
   H2O + Acetamide → NH3 + Acetate  (cytosol_0)
   Genes: fig|287.6621.peg.1779 or fig|287.6621.peg.1541 or fig|287.6621.peg.1312

385. hydrogen peroxide reductase (thioredoxin) (rxn09296_c0), EC 1.11.1.-
   H2O2 + trdrd → 2 H2O + trdox  (cytosol_0)
   Genes: fig|287.6621.peg.4838 or fig|287.6621.peg.6095 or fig|287.6621.peg.2892

386. protein dithiol NADP oxidoreductase (rxn06526_c0), EC 1.8.1.8
   NADP + Protein dithiol ⇌ NADPH + H+ + Protein disulfide  (cytosol_0)
   Genes: fig|287.6621.peg.2891 or fig|287.6621.peg.5664

387. Ferredoxin:NADP+ oxidoreductase (rxn05937_c0), EC 1.18.1.2
   NADP + H+ + Reducedferredoxin ⇌ NADPH + Oxidizedferredoxin  (cytosol_0)
   Genes: fig|287.6621.peg.5419 or fig|287.6621.peg.1743

388. trans-Octodec-2-enoyl-ACP:NAD+ oxidoreductase (A-specific) (rxn05464_c0), EC 1.3.1.0
   NADH + H+ + trans-Octodec-2-enoyl-ACP → NAD + Octodecanoyl-ACP  (cytosol_0)
   Genes: fig|287.6621.peg.3763

389. 10 Hydroxystearate 10 hydro lyase (rxn02023_c0), EC 4.2.1.53
   (R)-10-Hydroxystearate ⇌ H2O + Oleate  (cytosol_0)
   Genes: fig|287.6621.peg.2270

390. rxn06759 (rxn06759_c0), EC 2.4.99.8
   CMP-N-acetylneuraminate + GM1 ⇌ CMP + H+ + GD1b  (cytosol_0)
   Genes: fig|287.6621.peg.1030

391. 3-Hydroxy-2-methylpropanoyl-CoA hydrolase (rxn02406_c0), EC 3.1.2.4
   H2O + 3-Hydroxyisobutyryl-CoA ⇌ CoA + 2 H+ + 3-Hydroxyisobutyrate  (cytosol_0)
   Genes: fig|287.6621.peg.5000

392. 3-Hydroxy-2-methylpropanoate:NAD+ oxidoreductase (rxn01480_c0), EC 1.1.1.31
   NAD + 3-Hydroxyisobutyrate ⇌ NADH + H+ + 3-Oxo-2-methylpropanoate  (cytosol_0)
   Genes: (fig|287.6621.peg.5001 or fig|287.6621.peg.1573) or (fig|287.6621.peg.2140 or fig|287.6621.peg.6041 or fig|287.6621.peg.3954 or fig|287.6621.peg.2811 or fig|287.6621.peg.3842) or (fig|287.6621.peg.5001 or fig|287.6621.peg.1573)

393. 2-Methyl-3-oxopropanoate:NAD+ oxidoreductase (CoA-propanoylating) (rxn00671_c0), EC 1.2.1.27
   NAD + CoA + 3-Oxo-2-methylpropanoate ⇌ NADH + CO2 + Propionyl-CoA  (cytosol_0)
   Genes: fig|287.6621.peg.4997 or fig|287.6621.peg.1572

394. 2 dehydropantoate formaldehyde lyase 3 methyl 2 oxobutanoate forming (rxn00905_c0), EC 2.1.2.11, 4.1.2.12
   2-Dehydropantoate ⇌ Formaldehyde + 3-Methyl-2-oxobutanoate  (cytosol_0)
   Genes: fig|287.6621.peg.5673

395. formaldehyde:NAD+ oxidoreductase (mycothiol-formylating) (rxn03618_c0), EC 1.2.1.-, 1.2.1.66
   NAD + Formaldehyde + Mycothiol ⇌ NADH + H+ + S-Formylmycothiol  (cytosol_0)
   Genes: fig|287.6621.peg.2036

396. Amylomaltase (maltohexaose) (rxn08129_c0), EC 2.4.1.25
   Maltose + Maltohexaose ⇌ D-Glucose + Maltoheptaose  (cytosol_0)
   Genes: fig|287.6621.peg.3260

397. D glucose aldose ketose isomerase (rxn00223_c0), EC 5.3.1.5
   D-Glucose ⇌ D-Fructose  (cytosol_0)
   Genes: fig|287.6621.peg.5545

398. 4-(phosphonooxy)threonine:NAD oxidoreductase (rxn11663_c0), EC 1.1.1.262
   NAD + 4-(Phosphonooxy)-threonine ⇌ NADH + CO2 + 3-Amino-2-oxopropyl phosphate  (cytosol_0)
   Genes: fig|287.6621.peg.711 or fig|287.6621.peg.3206

399. rxn11584 (rxn11584_c0), EC 3.1.8.1
   H2O + Aryl dialkyl phosphate ⇌ H+ + Phenol + Dialkyl phosphate  (cytosol_0)
   Genes: fig|287.6621.peg.4270

400. menaquinone biosynthesis protein related (rxn04675_c0), EC 2.5.1.64, 4.1.1.71, 4.1.3.-
   Isochorismate + 2-Oxoglutarate + H+ → Pyruvate + SHCHC + CO2  (cytosol_0)
   Genes: unknown gene

401. L-aminoadipate-semialdehyde dehydrogenase (NADH) (rxn09637_c0)
   NADH + L-2-Aminoadipate + ATP → NAD + 2-Aminoadipate 6-semialdehyde + AMP + PPi  (cytosol_0)
   Genes: unknown gene

402. trans-hexaprenyltranstransferase (rxn03891_c0), EC 2.5.1.-, 2.5.1.30
   Isopentenyldiphosphate + all-trans-Hexaprenyl diphosphate → PPi + H+ + all-trans-Heptaprenyl diphosphate  (cytosol_0)
   Genes: unknown gene

403. rxn12008 (rxn12008_c0), EC 2.5.1.-
   Isopentenyldiphosphate + all-trans-Heptaprenyl diphosphate → Farnesylfarnesylgeraniol + H+ + PPi  (cytosol_0)
   Genes: unknown gene

404. 2-octaprenylphenol hydroxylase (rxn12225_c0)
   O2 + 2 2-Octaprenylphenol → 2 2-Octaprenyl-6-hydroxyphenol  (cytosol_0)
   Genes: unknown gene

405. NCAIR synthetase and NCAIR mutase (rxn05229_c0)
   AIR + ATP + H2CO3 → 5'-Phosphoribosyl-4-carboxy-5-aminoimidazole + H+ + ADP + Phosphate  (cytosol_0)
   Genes: unknown gene

406. LPS heptose kinase I (LPS core synthesis) (rxn08708_c0)
   heptosyl-heptosyl-kdo2-lipidA + ATP → phospho-heptosyl-heptosyl-kdo2-lipidA + ADP + 4 H+  (cytosol_0)
   Genes: unknown gene

407. heptosyltransferase III (LPS core synthesis) (rxn08712_c0)
   ADP-L-glycero-D-manno-heptose + phospho-heptosyl-heptosyl-kdo2-lipidA → heptosyl-phospho-heptosyl-heptosyl-kdo2-lipidA + ADP  (cytosol_0)
   Genes: unknown gene

408. LPS heptose kinase II (LPS core synthesis) (rxn08709_c0)
   heptosyl-phospho-heptosyl-heptosyl-kdo2-lipidA + ATP → phospho-heptosyl-phospho-heptosyl-heptosyl-kdo2-lipidA + H+ + ADP  (cytosol_0)
   Genes: unknown gene

409. 3-deoxy-D-manno-octulosonic acid transferase III (LPS core biosynthesis) (rxn08954_c0)
   CMP-KDO + phospho-heptosyl-phospho-heptosyl-heptosyl-kdo2-lipidA → kdo-phospho-heptosyl-phospho-heptosyl-heptosyl-kdo2-lipidA + CMP + H+  (cytosol_0)
   Genes: unknown gene

410. rhamnosyltransferase I (LPS core biosynthesis) (rxn09225_c0)
   kdo-phospho-heptosyl-phospho-heptosyl-heptosyl-kdo2-lipidA + 4 H+ + dTDP-rhamnose → dTDP + inner core oligosaccharide lipid A  (cytosol_0)
   Genes: unknown gene

411. glucosyltransferase I (LPS core synthesis) (rxn08618_c0)
   UDP-glucose + inner core oligosaccharide lipid A ⇌ UDP + 4 H+ + glucosyl-inner core oligosaccharide lipid A  (cytosol_0)
   Genes: fig|287.6621.peg.5839

412. galactosyltransferase I (LPS core synthesis) (rxn08583_c0)
   UDP-glucose + glucosyl-inner core oligosaccharide lipid A → galactosyl-glucosyl-inner core oligosaccharide lipid A + UDP  (cytosol_0)
   Genes: unknown gene

413. glucosyltransferase II (LPS core synthesis) (rxn08619_c0)
   galactosyl-glucosyl-inner core oligosaccharide lipid A + UDP-glucose → UDP + glucosyl-galactosyl-glucosyl-inner core oligosaccharide lipid A  (cytosol_0)
   Genes: unknown gene

414. glucosyltransferase III (LPS core synthesis) (rxn08620_c0)
   glucosyl-galactosyl-glucosyl-inner core oligosaccharide lipid A + UDP-glucose → UDP + glucosyl-glucosyl-galactosyl-glucosyl-inner core oligosaccharide lipid A  (cytosol_0)
   Genes: unknown gene

415. heptosyltransferase IV (LPS core synthesis) (rxn08713_c0)
   ADP-L-glycero-D-manno-heptose + glucosyl-glucosyl-galactosyl-glucosyl-inner core oligosaccharide lipid A → ADP + core oligosaccharide lipid A  (cytosol_0)
   Genes: unknown gene

416. S-Adenosyl-L-methionine hydrolase (rxn00125_c0), EC 3.3.1.2
   H+ + L-Homoserine + 5-Methylthioadenosine → H2O + S-Adenosyl-L-methionine  (cytosol_0)
   Genes: unknown gene

417. Biotin synthase (rxn08180_c0), EC 2.8.1.6
   S-Adenosyl-L-methionine + S + Dethiobiotin → L-Methionine + H+ + BIOT + 5'-Deoxyadenosine  (cytosol_0)
   Genes: fig|287.6621.peg.604

418. Biotin:apo-[propionyl-CoA:carbon-dioxide ligase (ADP-forming)] (rxn06734_c0), EC 6.3.4.10
   ATP + BIOT + Apo-[propionyl-CoA-carboxylase (ATP-hydrolysing)] ⇌ PPi + AMP + H+ + Holo-[propionyl-CoA-carboxylase (ATP-hydrolysing)]  (cytosol_0)
   Genes: fig|287.6621.peg.597 or fig|287.6621.peg.3255

419. Methyltransferase (rxn11944_c0), EC 2.1.1.-
   S-Adenosyl-L-methionine + Tetrahydropteroyltri-L-glutamate → S-Adenosyl-homocysteine + H+ + 5-Methyltetrahydropteroyltri-L-glutamate  (cytosol_0)
   Genes: fig|287.6621.peg.3406

420. 2-octaprenyl-6-methoxyphenol hydroxylase (rxn12224_c0)
   O2 + 2-Octaprenyl-6-methoxyphenol → H2O + 2-Octaprenyl-6-methoxy-1,4-benzoquinone  (cytosol_0)
   Genes: unknown gene

421. 2C methyl D erythritol 2 4 cyclodiphosphate dehydratase (rxn05293_c0)
   H+ + 2-C-methyl-D-erythritol2-4-cyclodiphosphate + NADH → 1-Hydroxy-2-methyl-2-butenyl 4-diphosphate + H2O + NAD  (cytosol_0)
   Genes: unknown gene

422. diaminopimelate dehydrogenase (rxn10484_c0)
   NADPH + 2 H+ + tetrahydrodipicolinate + NH3 → NADP + meso-2,6-Diaminopimelate  (cytosol_0)
   Genes: unknown gene

423. 4-amino-5-hydroxymethyl-2-methylpyrimidine synthetase (rxn09997_c0)
   AIR + H2O → Toxopyrimidine + H+ + Glycolaldehyde + Phosphate + 0.5 O2  (cytosol_0)
   Genes: unknown gene

424. Branched chain acyl CoA dehydrogenase (rxn02270_c0), EC 1.3.99.12
   FADH2 + Tiglyl-CoA → FAD + H+ + 2-Methylbutyryl-CoA  (cytosol_0)
   Genes: fig|287.6621.peg.4998

425. (S)-2-methylbutanoyl-CoA:oxygen 2,3-oxidoreductase (rxn02268_c0), EC 1.3.99.2
   O2 + 2 2-Methylbutyryl-CoA → 2 H2O + 2 Tiglyl-CoA  (cytosol_0)
   Genes: fig|287.6621.peg.3043 or fig|287.6621.peg.2813

426. glycogen synthase (ADPGlc) (rxn08615_c0), EC 2.4.1.21
   ADPglucose + glycogen(n-1) ⇌ ADP + Glycogen  (cytosol_0)
   Genes: fig|287.6621.peg.3258

427. 1 4 alpha glucan branching enzyme (rxn05740_c0)
   Phosphate + Glycogen ⇌ Glucose-1-phosphate + glycogen(n-1)  (cytosol_0)
   Genes: fig|287.6621.peg.3281